gapfilled_model (danielriosgarza/state_of_the_art_gapfilling): Biotin metabolism
Organism: an organism or community that the file does not name
3 reactions.
The model file names no subsystems; reactions are grouped by the subsystem or pathway that their identifiers have in BiGG, VMH, KEGG or MetaCyc, so a group may be only a fragment of its pathway.

- PPi + Biotinyl-5-AMP => ATP + BIOT in the cytosol. Biotin:CoA ligase (AMP-forming) (EC 6.2.1.11, 6.3.4.10, 6.3.4.11), no gene assigned.
- L-Alanine + H+ + Pimeloyl-CoA => CoA + CO2 + 8-Amino-7-oxononanoate in the cytosol. 6-Carboxyhexanoyl-CoA:L-alanine C-carboxyhexanoyltransferase (EC 2.3.1.47), no gene assigned.
- S-Adenosyl-L-methionine + 8-Amino-7-oxononanoate <=> 7-8-Diaminononanoate + S-Adenosyl-4-methylthio-2-oxobutanoate in the cytosol. S-Adenosyl-L-methionine:8-amino-7-oxononanoate aminotransferase (EC 2.6.1.62), no gene assigned.